A KEGG organism pathway
Organism: Dolichospermum compactum (Prokaryotes > Bacteria > Cyanobacteriota > Dolichospermum)
Genes are placed on KEGG's reference pathway by orthology. The organism may not use every step.
Only part of this genome's gene assignments is listed here.

Reaction sequence 1:
1) D-Fructose 6-phosphate => D-Glucosamine 6-phosphate. L-Glutamine + D-Fructose 6-phosphate <=> L-Glutamate + D-Glucosamine 6-phosphate (R00768, EC 2.6.1.16). Catalysed by glutamine---fructose-6-phosphate transaminase (isomerizing): NIES806_41350.
2) D-Glucosamine 6-phosphate => alpha-D-Glucosamine 1-phosphate. alpha-D-Glucosamine 1-phosphate <=> D-Glucosamine 6-phosphate (R02060, EC 5.4.2.10). Catalysed by phosphoglucosamine mutase: NIES806_17640.
3) alpha-D-Glucosamine 1-phosphate => N-Acetyl-alpha-D-glucosamine 1-phosphate. Acetyl-CoA + alpha-D-Glucosamine 1-phosphate <=> CoA + N-Acetyl-alpha-D-glucosamine 1-phosphate (R05332, EC 2.3.1.157). Catalysed by bifunctional UDP-N-acetylglucosamine pyrophosphorylase / glucosamine-1-phosphate N-acetyltransferase: NIES806_18570.
4) N-Acetyl-alpha-D-glucosamine 1-phosphate => UDP-N-acetyl-alpha-D-glucosamine. UTP + N-Acetyl-alpha-D-glucosamine 1-phosphate <=> Diphosphate + UDP-N-acetyl-alpha-D-glucosamine (R00416, EC 2.7.7.23). Catalysed by bifunctional UDP-N-acetylglucosamine pyrophosphorylase / glucosamine-1-phosphate N-acetyltransferase: NIES806_18570.
5) UDP-N-acetyl-alpha-D-glucosamine => UDP-N-acetyl-3-(1-carboxyvinyl)-D-glucosamine. Phosphoenolpyruvate + UDP-N-acetyl-alpha-D-glucosamine <=> UDP-N-acetyl-3-(1-carboxyvinyl)-D-glucosamine + Orthophosphate (R00660, EC 2.5.1.7). Catalysed by UDP-N-acetylglucosamine 1-carboxyvinyltransferase: NIES806_06980.
6) UDP-N-acetyl-3-(1-carboxyvinyl)-D-glucosamine => UDP-N-acetylmuramate. UDP-N-acetylmuramate + NAD+ <=> UDP-N-acetyl-3-(1-carboxyvinyl)-D-glucosamine + NADH + H+ (R03191, EC 1.3.1.98). Catalysed by UDP-N-acetylmuramate dehydrogenase: NIES806_13330. Alternatively: UDP-N-acetylmuramate + NADP+ <=> UDP-N-acetyl-3-(1-carboxyvinyl)-D-glucosamine + NADPH + H+ (R03192, EC 1.3.1.98). Catalysed by UDP-N-acetylmuramate dehydrogenase: NIES806_13330.

Reaction sequence 2:
1) D-Glucose 1-phosphate => dTDP-glucose. dTTP + D-Glucose 1-phosphate <=> Diphosphate + dTDP-glucose (R02328, EC 2.7.7.24). Catalysed by glucose-1-phosphate thymidylyltransferase: NIES806_16780.
2) dTDP-glucose => dTDP-4-oxo-6-deoxy-D-glucose. dTDP-glucose <=> dTDP-4-oxo-6-deoxy-D-glucose + H2O (R06513, EC 4.2.1.46). Catalysed by dTDP-glucose 4,6-dehydratase: NIES806_22310.
3) dTDP-4-oxo-6-deoxy-D-glucose <=> dTDP-4-dehydro-beta-L-rhamnose (R06514, EC 5.1.3.13). Catalysed by dTDP-4-dehydrorhamnose 3,5-epimerase: NIES806_09430, NIES806_16800.
4) dTDP-4-dehydro-beta-L-rhamnose => dTDP-L-rhamnose. dTDP-L-rhamnose + NADP+ <=> dTDP-4-dehydro-beta-L-rhamnose + NADPH + H+ (R02777, EC 1.1.1.133). Catalysed by dTDP-4-dehydrorhamnose reductase: NIES806_16790.

Reaction sequence 3:
1) D-Fructose 6-phosphate <=> D-Mannose 6-phosphate. D-Mannose 6-phosphate <=> D-Fructose 6-phosphate (R00772, EC 5.3.1.8). Catalysed by mannose-6-phosphate isomerase: NIES806_44760.
2) D-Mannose 6-phosphate <=> D-Mannose 1-phosphate (R01818, EC 5.4.2.8). Catalysed by mannose-1-phosphate guanylyltransferase / phosphomannomutase: NIES806_01360.
3) D-Mannose 1-phosphate => GDP-mannose. GTP + D-Mannose 1-phosphate <=> Diphosphate + GDP-mannose (R00885, EC 2.7.7.13). Catalysed by mannose-1-phosphate guanylyltransferase: NIES806_26550; mannose-1-phosphate guanylyltransferase: NIES806_14420; mannose-1-phosphate guanylyltransferase / phosphomannomutase: NIES806_01360.

Reaction sequence 4:
1) GDP-mannose => GDP-4-dehydro-6-deoxy-D-mannose. GDP-mannose <=> GDP-4-dehydro-6-deoxy-D-mannose + H2O (R00888, EC 4.2.1.47). Catalysed by GDPmannose 4,6-dehydratase: NIES806_33190, NIES806_41140.
2) GDP-4-dehydro-6-deoxy-D-mannose => GDP-L-fucose. GDP-L-fucose + NADP+ <=> GDP-4-dehydro-6-deoxy-D-mannose + NADPH + H+ (R05692, EC 1.1.1.271). Catalysed by GDP-L-fucose synthase: NIES806_33200.

Reaction sequence 5:
1) UDP-glucose => UDP-glucuronate. UDP-glucose + H2O + 2 NAD+ <=> UDP-glucuronate + 2 NADH + 2 H+ (R00286, EC 1.1.1.22). Catalysed by UDPglucose 6-dehydrogenase: NIES806_18090.
2) UDP-glucuronate <=> UDP-D-galacturonate (R01385, EC 5.1.3.6). Catalysed by UDP-glucuronate 4-epimerase: NIES806_29740.

Reaction sequence 6 (genes listed for only part of it):
1) Sedoheptulose 7-phosphate <=> D-glycero-alpha-D-manno-Heptose 7-phosphate (R09769, EC 5.3.1.28). Catalysed by D-sedoheptulose 7-phosphate isomerase: NIES806_21230.
2) D-glycero-alpha-D-manno-Heptose 7-phosphate => D-glycero-alpha-D-manno-Heptose 1,7-bisphosphate. Reaction R09770.
3) D-glycero-alpha-D-manno-Heptose 1,7-bisphosphate => D-glycero-alpha-D-manno-Heptose 1-phosphate. D-glycero-alpha-D-manno-Heptose 1,7-bisphosphate + H2O <=> D-glycero-alpha-D-manno-Heptose 1-phosphate + Orthophosphate (R09771, EC 3.1.3.83). Catalysed by D-glycero-D-manno-heptose 1,7-bisphosphate phosphatase: NIES806_21300.
4) D-glycero-alpha-D-manno-Heptose 1-phosphate => GDP-D-glycero-alpha-D-manno-heptose. Reaction R09772.

Reaction sequence 7 (genes listed for only part of it):
1) UDP-N-acetyl-alpha-D-glucosamine => UDP-N-acetyl-2-amino-2-deoxy-D-glucuronate. UDP-N-acetyl-alpha-D-glucosamine + 2 NAD+ + H2O <=> UDP-N-acetyl-2-amino-2-deoxy-D-glucuronate + 2 NADH + 2 H+ (R00421, EC 1.1.1.136). Catalysed by UDP-N-acetyl-D-glucosamine/UDP-N-acetyl-D-galactosamine dehydrogenase: NIES806_29750.
2) UDP-N-acetyl-2-amino-2-deoxy-D-glucuronate <=> UDP-N-acetyl-D-galactosaminuronic acid. Reaction R08706.
3) From the substrate of step 1: UDP-N-acetyl-alpha-D-glucosamine <=> UDP-N-acetyl-D-galactosamine. Reaction R00418.
4) UDP-N-acetyl-D-galactosamine => UDP-N-acetyl-D-galactosaminuronic acid. UDP-N-acetyl-D-galactosamine + 2 NAD+ + H2O <=> UDP-N-acetyl-D-galactosaminuronic acid + 2 NADH + 2 H+ (R06894, EC 1.1.1.-). Catalysed by UDP-N-acetyl-D-glucosamine/UDP-N-acetyl-D-galactosamine dehydrogenase: NIES806_29750.

Further reactions:
- Sedoheptulose 7-phosphate <=> D-glycero-beta-D-manno-Heptose 7-phosphate (R05645, EC 5.3.1.28). Catalysed by D-sedoheptulose 7-phosphate isomerase: NIES806_21230.
- D-glycero-beta-D-manno-Heptose 1,7-bisphosphate => D-glycero-beta-D-manno-Heptose 1-phosphate. D-glycero-beta-D-manno-Heptose 1,7-bisphosphate + H2O <=> D-glycero-beta-D-manno-Heptose 1-phosphate + Orthophosphate (R05647, EC 3.1.3.82). Catalysed by D-glycero-D-manno-heptose 1,7-bisphosphate phosphatase: NIES806_21300.
- D-Glucose 1-phosphate => CDP-glucose. CTP + D-Glucose 1-phosphate <=> Diphosphate + CDP-glucose (R00956, EC 2.7.7.33). Catalysed by glucose-1-phosphate cytidylyltransferase: NIES806_09490.
- CDP-3,6-dideoxy-D-glucose <=> CDP-3,6-dideoxy-D-mannose (R04266, EC 5.1.3.10). Catalysed by CDP-paratose 2-epimerase: NIES806_05910, NIES806_05950.
- 1,6-Anhydro-N-acetyl-beta-muramate => N-Acetylmuramic acid 6-phosphate. ATP + 1,6-Anhydro-N-acetyl-beta-muramate + H2O <=> ADP + N-Acetylmuramic acid 6-phosphate (R12755, EC 2.7.1.170). Catalysed by anhydro-N-acetylmuramic acid kinase: NIES806_35820.
- dTDP-4-oxo-6-deoxy-D-glucose => dTDP-4-amino-4,6-dideoxy-D-galactose. dTDP-4-amino-4,6-dideoxy-D-galactose + 2-Oxoglutarate <=> dTDP-4-oxo-6-deoxy-D-glucose + L-Glutamate (R04438, EC 2.6.1.59). Catalysed by dTDP-4-amino-4,6-dideoxygalactose transaminase: NIES806_17040.
- alpha-D-Glucose => alpha-D-Glucose 6-phosphate. ATP + alpha-D-Glucose <=> ADP + alpha-D-Glucose 6-phosphate (R01786, EC 2.7.1.2). Catalysed by glucokinase: NIES806_01020; glucokinase: NIES806_07600, NIES806_46990.
- alpha-D-Glucose => alpha-D-Glucose 6-phosphate. Polyphosphate + alpha-D-Glucose <=> Polyphosphate + alpha-D-Glucose 6-phosphate (R02189, EC 2.7.1.63). Catalysed by polyphosphate glucokinase: NIES806_35180.
- UDP-glucuronate => UDP-D-xylose. UDP-glucuronate <=> UDP-D-xylose + CO2 (R01384, EC 4.1.1.35). Catalysed by UDP-glucuronate decarboxylase: NIES806_18100.
- UDP-N-acetyl-alpha-D-glucosamine <=> UDP-N-acetyl-D-mannosamine (R00420, EC 5.1.3.14). Catalysed by UDP-N-acetylglucosamine 2-epimerase (non-hydrolysing): NIES806_10600.
- UDP-glucose <=> UDP-alpha-D-galactose (R00291, EC 5.1.3.2). Catalysed by UDP-glucose 4-epimerase: NIES806_09900, NIES806_21330, NIES806_40510.
- D-Glucose 1-phosphate => ADP-glucose. ATP + D-Glucose 1-phosphate <=> Diphosphate + ADP-glucose (R00948, EC 2.7.7.27). Catalysed by glucose-1-phosphate adenylyltransferase: NIES806_38300.
- alpha-D-Glucose 6-phosphate <=> D-Fructose 6-phosphate (R13199, EC 5.3.1.9). Catalysed by glucose-6-phosphate isomerase: NIES806_10420.
- UDP-glucose => UDP-6-sulfoquinovose. UDP-glucose + Sulfite <=> UDP-6-sulfoquinovose + H2O (R05775, EC 3.13.1.1). Catalysed by UDP-sulfoquinovose synthase: NIES806_40370.
- D-Fructose => D-Fructose 6-phosphate. ATP + D-Fructose <=> ADP + D-Fructose 6-phosphate (R00760, EC 2.7.1.4). Catalysed by fructokinase: NIES806_19730.

This pathway is Biosynthesis of nucleotide sugars - Dolichospermum compactum.
KEGG pathway dcm01250
Class: Pathway map

Modules complete in this genome:
- dTDP-L-Rha biosynthesis, Glc-1P => dTDP-L-Rha (M00793)
- UDP-GlcNAc biosynthesis, prokaryotes, Fru-6P => UDP-GlcNAc (M00909)
- UDP-MurNAc biosynthesis, Fru-6P => UDP-MurNAc (M00995)
- GDP-L-Fuc biosynthesis, GDP-Man => GDP-L-Fuc (M01016)
- UDP-GlcA/GalA biosynthesis, UDP-Glc => UDP-GlcA => UDP-GalA (M00999)
- GDP-Man biosynthesis, Fru-6P => GDP-Man (M01000)
